Dorea longicatena DSM 13814 (cgj-tang/MAMBO_MCMC_run): Transport, extracellular
Organism: Dorea longicatena DSM 13814
56 reactions and 43 genes.
The model file names no subsystems; reactions are grouped by the subsystem or pathway that their identifiers have in BiGG, VMH, KEGG or MetaCyc, so a group may be only a fragment of its pathway.

1. acetaldehyde reversible transport (ACALDt)
   acetaldehyde [extracellular] <-> acetaldehyde [cytosol]

2. N-acetylneuraminic acid uptake via ABC transporter (ACNAMabc)
   N-acetylneuraminate [extracellular] + ATP [cytosol] + H2O [cytosol] -> N-acetylneuraminate [cytosol] + ADP [cytosol] + H+ [cytosol] + phosphate [cytosol]

3. acetate transporter (ACtr)
   acetate [extracellular] <-> acetate [cytosol]

4. adenosine transport CNT3 (ADNCNT3tc)
   Adenosine [extracellular] + H+ [extracellular] <-> Adenosine [cytosol] + H+ [cytosol]
   Genes: 0000000.0.peg.2273 [g50] and 0000000.0.peg.2274 [g51]

5. Biotin transport via ABC system (BTNabc)
   ATP [cytosol] + Biotin [extracellular] + H2O [cytosol] -> ADP [cytosol] + Biotin [cytosol] + H+ [cytosol] + phosphate [cytosol]
   Genes: 0000000.0.peg.2579 [g135] or 0000000.0.peg.773 [g136]

6. Butyrate transport via proton symport (BUTt2)
   butyrate [extracellular] + H+ [extracellular] -> butyrate [cytosol] + H+ [cytosol]

7. Cob(1)alamin transport via ABC system (CBL1abc), EC 3.6.3.33
   ATP [cytosol] + Cob(I)alamin [extracellular] + H2O [cytosol] -> ADP [cytosol] + Cob(I)alamin [cytosol] + H+ [cytosol] + phosphate [cytosol]
   Genes: 0000000.0.peg.220 [g54] and 0000000.0.peg.221 [g55] and 0000000.0.peg.222 [g56]

8. CO2 transporter via diffusion (CO2t)
   CO2 [extracellular] <-> CO2 [cytosol]

9. cytidine transport in via proton symport, reversible (CYTDt2r)
   Cytidine [extracellular] + H+ [extracellular] <-> Cytidine [cytosol] + H+ [cytosol]
   Genes: 0000000.0.peg.2273 [g50] and 0000000.0.peg.2274 [g51]

10. Cobalt transport via ABC system (Coabc)
   ATP [cytosol] + Co2+ [extracellular] + H2O [cytosol] -> ADP [cytosol] + Co2+ [cytosol] + H+ [cytosol] + phosphate [cytosol]

11. deoxyadenosine transport in via proton symport reversible (DADNt2r)
   2-deoxyadenosine [extracellular] + H+ [extracellular] <-> 2-deoxyadenosine [cytosol] + H+ [cytosol]
   Genes: 0000000.0.peg.2273 [g50] and 0000000.0.peg.2274 [g51]

12. M-diaminopimelic acid ABC transport (DAPabc)
   meso-2,6-Diaminoheptanedioate [extracellular] + ATP [cytosol] + H2O [cytosol] -> meso-2,6-Diaminoheptanedioate [cytosol] + ADP [cytosol] + H+ [cytosol] + phosphate [cytosol]

13. deoxycytidine transport in via proton symport reversible (DCYTt2r)
   Deoxycytidine [extracellular] + H+ [extracellular] <-> Deoxycytidine [cytosol] + H+ [cytosol]
   Genes: 0000000.0.peg.2273 [g50] and 0000000.0.peg.2274 [g51]

14. deoxyguanosine transport in via proton symport (DGSNt2)
   Deoxyguanosine [extracellular] + H+ [extracellular] -> Deoxyguanosine [cytosol] + H+ [cytosol]
   Genes: 0000000.0.peg.2273 [g50] and 0000000.0.peg.2274 [g51]

15. deoxyinosine transport in via proton symport (DINSt2)
   Deoxyinosine [extracellular] + H+ [extracellular] -> Deoxyinosine [cytosol] + H+ [cytosol]
   Genes: 0000000.0.peg.2273 [g50] and 0000000.0.peg.2274 [g51]

16. Deoxyribose transport via ABC system (DRIBabc)
   ATP [cytosol] + 2-deoxy-D-ribose [extracellular] + H2O [cytosol] -> ADP [cytosol] + 2-deoxy-D-ribose [cytosol] + H+ [cytosol] + phosphate [cytosol]
   Genes: (0000000.0.peg.1691 [g229] and 0000000.0.peg.2306 [g230] and 0000000.0.peg.2307 [g231]) or (0000000.0.peg.2306 [g230] and 0000000.0.peg.2307 [g231] and 0000000.0.peg.2308 [g232])

17. deoxyuridine transport in via proton symport (DURIt2)
   Deoxyuridine [extracellular] + H+ [extracellular] -> Deoxyuridine [cytosol] + H+ [cytosol]
   Genes: 0000000.0.peg.2273 [g50] and 0000000.0.peg.2274 [g51]

18. ethanol reversible transport (ETOHt), EC 2.8.2.4
   ethanol [extracellular] <-> ethanol [cytosol]

19. formate transport in via proton symport (FORt2r)
   Formate [extracellular] + H+ [extracellular] <-> Formate [cytosol] + H+ [cytosol]
   Genes: 0000000.0.peg.36 [g267]

20. glucosamine transport (proton symport) (GAMt2r)
   D-Glucosamine [extracellular] + H+ [extracellular] <-> D-Glucosamine [cytosol] + H+ [cytosol]

21. glycerol transport via channel (GLYCt), EC 1.1.3.15
   Glycerol [cytosol] <-> Glycerol [extracellular]
   Genes: 0000000.0.peg.113 [g334]

22. hydrolysis of Glycylleucine in the small intestine for cellular uptake (GLYLEUHYDROc), EC 3.4.11.2
   Glycylleucine + H2O <-> Glycine + L-leucine  (cytosol)
   Genes: 0000000.0.peg.104 [g73] or 0000000.0.peg.1258 [g74] or 0000000.0.peg.1331 [g75] or 0000000.0.peg.1936 [g76] or 0000000.0.peg.417 [g77] or 0000000.0.peg.911 [g78]

23. hydrolysis of Prolylglycine in the small intestine for cellular uptake (GLYPROPRO1c), EC 3.4.13.18
   Glycylproline + H2O <-> Glycine + L-proline  (cytosol)
   Genes: 0000000.0.peg.104 [g73] or 0000000.0.peg.1258 [g74] or 0000000.0.peg.1331 [g75] or 0000000.0.peg.1936 [g76] or 0000000.0.peg.417 [g77] or 0000000.0.peg.911 [g78]

24. glycine reversible transport via sodium symport (GLYt4r)
   Glycine [extracellular] + Sodium [extracellular] <-> Glycine [cytosol] + Sodium [cytosol]
   Genes: 0000000.0.peg.305 [g337]

25. proline transporter (PROt4r)
   Sodium [extracellular] + L-proline [extracellular] <-> Sodium [cytosol] + L-proline [cytosol]
   Genes: 0000000.0.peg.1184 [g496]

26. glycine transport in via proton symport (GLYt2)
   Glycine [extracellular] + H+ [extracellular] -> Glycine [cytosol] + H+ [cytosol]

27. H2O transport via diffusion (H2Ot)
   H2O [extracellular] <-> H2O [cytosol]

28. h2s transport (diffusion) (H2St)
   Hydrogen sulfide [extracellular] <-> Hydrogen sulfide [cytosol]

29. Mercury (Hg+2) ABC transporter (HG2abc)
   ATP [cytosol] + H2O [cytosol] + Hg2+ [cytosol] -> ADP [cytosol] + H+ [cytosol] + Hg2+ [extracellular] + phosphate [cytosol]
   Genes: 0000000.0.peg.1709 [g142] or 0000000.0.peg.2246 [g143]

30. Hypoxanthine transport irreversible (HYXNti)
   Hypoxanthine [extracellular] -> Hypoxanthine [cytosol]
   Genes: 0000000.0.peg.2688 [g361]

31. Inulin import through ABC transport system (INULINabc)
   ATP [cytosol] + H2O [cytosol] + Chicory inulin, 30 monosaccharide units (29 fru, 1 glc) on average [extracellular] -> ADP [cytosol] + H+ [cytosol] + Chicory inulin, 30 monosaccharide units (29 fru, 1 glc) on average [cytosol] + phosphate [cytosol]

32. L-lysine reversible transport via proton symport (LYSt2r)
   H+ [extracellular] + L-lysinium(1+) [extracellular] <-> H+ [cytosol] + L-lysinium(1+) [cytosol]

33. Melibiose transport in via symport, reversible (MELIBt2r)
   H+ [extracellular] + Melibiose [extracellular] <-> H+ [cytosol] + Melibiose [cytosol]
   Genes: 0000000.0.peg.1774 [g396]

34. Nitrogen transport, diffusion (N2t)
   Nitrogen [extracellular] <-> Nitrogen [cytosol]

35. Nicotinic acid transport by proton symport reversible (NACt2r)
   H+ [cytosol] + Nicotinate [cytosol] <-> H+ [extracellular] + Nicotinate [extracellular]

36. sodium proton antiporter (H:NA is 1:1) (NAt3_1)
   H+ [extracellular] + Sodium [cytosol] <-> H+ [cytosol] + Sodium [extracellular]
   Genes: 0000000.0.peg.311 [g415] or 0000000.0.peg.311 [g415]

37. NH4tb, EC 3.2.1.18
   Ammonium [extracellular] <-> Ammonium [cytosol]
   Genes: 0000000.0.peg.1895 [g416]

38. o2 transport (diffusion) (O2t), EC 3.1.3.5
   O2 [extracellular] <-> O2 [cytosol]

39. Lead (Pb+2) ABC transporter (PBt)
   ATP [cytosol] + H2O [cytosol] + Lead [cytosol] -> ADP [cytosol] + H+ [cytosol] + Lead [extracellular] + phosphate [cytosol]
   Genes: 0000000.0.peg.1709 [g142] or 0000000.0.peg.2246 [g143]

40. Pantothenate sodium symporter (PNTOt4)
   Sodium [extracellular] + (R)-Pantothenate [extracellular] -> Sodium [cytosol] + (R)-Pantothenate [cytosol]

41. pyridoxamine transport via diffusion (PYDAMtr), EC 4.2.3.12
   Pyridoxamine [extracellular] <-> Pyridoxamine [cytosol]
   Genes: 411462.6.peg.1654 [g248] or 411462.6.peg.517 [g249]

42. pyridoxine transport via diffusion (PYDXNtr), EC 3.4.2.1
   Pyridoxine [extracellular] <-> Pyridoxine [cytosol]
   Genes: 411462.6.peg.1654 [g248] or 411462.6.peg.517 [g249]

43. Pyridoxal transport (PYDXtr), EC 3.4.2.1
   Pyridoxal [extracellular] <-> Pyridoxal [cytosol]
   Genes: 411462.6.peg.1654 [g248] or 411462.6.peg.517 [g249]

44. D-ribose transport out via ABC system (RIBABCte)
   ATP [cytosol] + H2O [cytosol] + D-ribose [cytosol] -> ADP [cytosol] + H+ [cytosol] + phosphate [cytosol] + D-ribose [extracellular]
   Genes: (0000000.0.peg.1691 [g229] and 0000000.0.peg.2306 [g230] and 0000000.0.peg.2307 [g231]) or (0000000.0.peg.2306 [g230] and 0000000.0.peg.2307 [g231] and 0000000.0.peg.2308 [g232])

45. riboflavin transport in via proton symport reversible (RIBFLVt2r)
   H+ [extracellular] + Riboflavin [extracellular] <-> H+ [cytosol] + Riboflavin [cytosol]
   Genes: 0000000.0.peg.1298 [g522]

46. stachyose transport via ABC system (import) (STYSabc)
   ATP [cytosol] + H2O [cytosol] + Stachyose [extracellular] -> ADP [cytosol] + H+ [cytosol] + phosphate [cytosol] + Stachyose [cytosol]

47. succinate transport via proton symport (SUCCt2r)
   H+ [extracellular] + Succinate [extracellular] <-> H+ [cytosol] + Succinate [cytosol]

48. thymidine transport in via proton symport reversible (THMDt2r)
   H+ [extracellular] + Thymidine [extracellular] <-> H+ [cytosol] + Thymidine [cytosol]
   Genes: 0000000.0.peg.2273 [g50] and 0000000.0.peg.2274 [g51]

49. Trimethylamine transport via proton symport, reversible (TMAt2r)
   H+ [extracellular] + trimethylamine [extracellular] <-> H+ [cytosol] + trimethylamine [cytosol]

50. Urea transport via facilitate diffusion (UREAt), EC 2.7.4.14
   Urea [extracellular] <-> Urea [cytosol]

51. uridine transport in via proton symport reversible (URIt2r)
   H+ [extracellular] + Uridine [extracellular] <-> H+ [cytosol] + Uridine [cytosol]
   Genes: 0000000.0.peg.2273 [g50] and 0000000.0.peg.2274 [g51]

52. D-xylose reversible transport (XYLt), EC 1.1.1.204
   aldehydo-D-xylose [extracellular] <-> aldehydo-D-xylose [cytosol]
   Genes: 0000000.0.peg.1545 [g603] or 0000000.0.peg.164 [g604]

53. Major Facilitator(MFS) TCDB:2.A.18.6.3 (r1144)
   L-glutamate(1-) [extracellular] + Sodium [extracellular] -> L-glutamate(1-) [cytosol] + Sodium [cytosol]
   Genes: 0000000.0.peg.103 [g327] or 0000000.0.peg.1491 [g720] or 0000000.0.peg.432 [g328]

54. Major Facilitator(MFS) TCDB:2.A.1.14.6 (r2137)
   Chloride [extracellular] <-> Chloride [cytosol]
   Genes: 0000000.0.peg.2317 [g721]

55. potassium transport via uniport reversible (facilitated diffusion) (Kt1r)
   potassium [extracellular] <-> potassium [cytosol]
   Genes: 0000000.0.peg.636 [g375]

56. potassium proton antiporter irreversible (Kt3)
   H+ [extracellular] + potassium [cytosol] -> H+ [cytosol] + potassium [extracellular]
   Genes: (0000000.0.peg.215 [g376] and 0000000.0.peg.216 [g377]) or (0000000.0.peg.2247 [g378] and 0000000.0.peg.2248 [g379]) or (0000000.0.peg.894 [g380] and 0000000.0.peg.895 [g381])

Genes: 0000000.0.peg.2273, 0000000.0.peg.2274, 0000000.0.peg.2579, 0000000.0.peg.773, 0000000.0.peg.220, 0000000.0.peg.221, 0000000.0.peg.222, 0000000.0.peg.1691, 0000000.0.peg.2306, 0000000.0.peg.2307, 0000000.0.peg.2308, 0000000.0.peg.36, 0000000.0.peg.113, 0000000.0.peg.104, 0000000.0.peg.1258, 0000000.0.peg.1331, 0000000.0.peg.1936, 0000000.0.peg.417, 0000000.0.peg.911, 0000000.0.peg.305, 0000000.0.peg.1709, 0000000.0.peg.2246, 0000000.0.peg.2688, 0000000.0.peg.636, 0000000.0.peg.215, 0000000.0.peg.216, 0000000.0.peg.2247, 0000000.0.peg.2248, 0000000.0.peg.894, 0000000.0.peg.895, 0000000.0.peg.1774, 0000000.0.peg.311, 0000000.0.peg.1895, 0000000.0.peg.1184, 411462.6.peg.1654, 411462.6.peg.517, 0000000.0.peg.1298, 0000000.0.peg.1545, 0000000.0.peg.164, 0000000.0.peg.103, 0000000.0.peg.1491, 0000000.0.peg.432, 0000000.0.peg.2317